Cardiolipin Biosynthesis CL(i-14:0/a-17:0/20:0/i-21:0) (SMP0368577)

Organism: Homo sapiens
Category: Metabolite Pathway / Metabolic

Summary
Cardiolipin (CL) is an important component of the inner mitochondrial membrane where it constitutes about 20% of the total lipid composition. It is essential for the optimal function of numerous enzymes that are involved in mitochondrial energy metabolism (Wikipedia). Cardiolipin biosynthesis occurs mainly in the mitochondria, but there also exists an alternative synthesis route for CDP-diacylglycerol that takes place in the endoplasmic reticulum. This second route may supplement this pathway. All membrane-localized enzymes are coloured dark green in the image. First, dihydroxyacetone phosphate (or glycerone phosphate) from glycolysis is used by the cytosolic enzyme glycerol-3-phosphate dehydrogenase [NAD(+)] to synthesize sn-glycerol 3-phosphate. Second, the mitochondrial outer membrane enzyme glycerol-3-phosphate acyltransferase esterifies an acyl-group to the sn-1 position of sn-glycerol 3-phosphate to form 1-acyl-sn-glycerol 3-phosphate (lysophosphatidic acid or LPA). Third, the enzyme 1-acyl-sn-glycerol-3-phosphate acyltransferase converts LPA into phosphatidic acid (PA or 1,2-diacyl-sn-glycerol 3-phosphate) by esterifying an acyl-group to the sn-2 position of the glycerol backbone. PA is then transferred to the inner mitochondrial membrane to continue cardiolipin synthesis. Fourth, magnesium-dependent phosphatidate cytidylyltransferase catalyzes the conversion of PA into CDP-diacylglycerol. Fifth, CDP-diacylglycerol--glycerol-3-phosphate 3-phosphatidyltransferase synthesizes phosphatidylglycerophosphate (PGP). Sixth, phosphatidylglycerophosphatase and protein-tyrosine phosphatase dephosphorylates PGP to form phosphatidylglycerol (PG). Last, cardiolipin synthase catalyzes the synthesis of cardiolipin by transferring a phosphatidyl group from a second CDP-diacylglycerol to PG. It requires a divalent metal cation cofactor.

Reactions among these elements
1. Dihydroxyacetone phosphate + NADH => Glycerol 3-phosphate + NAD; catalysed by Glycerol-3-phosphate dehydrogenase [NAD(+)], cytoplasmic (GPD1)
2. Isotetradecanoyl-CoA + Glycerol 3-phosphate => Coenzyme A + LysoPA(i-14:0/0:0); catalysed by Glycerol-3-phosphate acyltransferase (GPAM)
3. LysoPA(i-14:0/0:0) + Anteisoheptadecanoyl-CoA => PA(i-14:0/a-17:0) + Coenzyme A; catalysed by 1-Acyl-sn-glycerol-3-phosphate acyltransferase epsilon (AGPAT5)
4. Cytidine triphosphate + PA(i-14:0/a-17:0) => Pyrophosphate + CDP-DG(i-14:0/a-17:0); catalysed by Phosphatidate cytidylyltransferase 2 (CDS2)
5. CDP-DG(i-14:0/a-17:0) + Glycerol 3-phosphate => PGP(i-14:0/a-17:0) + Cytidine monophosphate; catalysed by CDP-diacylglycerol--glycerol-3-phosphate 3-phosphatidyltransferase, mitochondrial (PGS1)

Proteins
Glycerol-3-phosphate dehydrogenase [NAD(+)], cytoplasmic (GPD1, P21695); 1-Acyl-sn-glycerol-3-phosphate acyltransferase epsilon (AGPAT5, Q9NUQ2); Phosphatidate cytidylyltransferase 2 (CDS2, O95674); CDP-diacylglycerol--glycerol-3-phosphate 3-phosphatidyltransferase, mitochondrial (PGS1, Q32NB8); Phosphatidylglycerophosphatase and protein-tyrosine phosphatase 1 (PTPMT1, Q8WUK0); Cardiolipin synthase (CRLS1, Q9UJA2); Glycerol-3-phosphate acyltransferase

Genes in the diagram
GPAM

Metabolites
Anteisoheptadecanoyl-CoA; CDP-DG(i-14:0/a-17:0); Coenzyme A; Cytidine monophosphate; Cytidine triphosphate; Dihydroxyacetone phosphate; Glycerol 3-phosphate; Hydrogen Ion; Isotetradecanoyl-CoA; LysoPA(i-14:0/0:0); NAD; NADH; PA(i-14:0/a-17:0); PG(16:0/16:0); PGP(i-14:0/a-17:0); Phosphate; Pyrophosphate; Water

References
PMID 16678169, PMID 21173190, PMID 22409430, PMID 16460752, PMID 24549054, PMID 7772607, PMID 14702039, PMID 17974005